Cyanoamino acid metabolism in Gardnerella vaginalis 6420B
Subsystem of 698954.3 (emmamglass/bacterialvaginosis_interactions), a genome-scale metabolic model of Gardnerella vaginalis 6420B. It holds 3 reactions and 2 genes.
The model file names no subsystems; reactions are grouped by the subsystem or pathway that their identifiers have in BiGG, VMH, KEGG or MetaCyc, so a group may be only a fragment of its pathway.
Gene identifiers with a prefix, such as now:GBF35_11770, appear to be sequence matches in KEGG and can belong to other species.

reaction | equation | compartment | EC | gene rule | PMID
(R)-Prunasin beta-D-glucohydrolase | H2O + (R)-Prunasin <-> Mandelonitrile + ALPHA-D-GLUCOSE | cytosol | 3.2.1.118 | now:GBF35_11770 or noa:BKM31_32915 | -
amygdalin beta-glucosidase | (R)-Prunasin + ALPHA-D-GLUCOSE <-> (R)-Amygdalin + H2O | cytosol | 3.2.1.117 | now:GBF35_11770 or noa:BKM31_32915 | -
rxn40387_c | UDP-glucose + (R)-Prunasin <-> UDP + (R)-Amygdalin | cytosol | - | - | -